Path2Models BMID000000142086: Pyruvate metabolism
Organism: Micavibrio aeruginosavorus EPB
27 reactions and 29 genes.
The model assigns no subsystems; reactions are grouped by the KEGG pathway of their KEGG reaction, so a group may be only a fragment of its pathway. Arrows are two-way because the pipeline did not curate directions.

reaction | equation | compartment | EC | gene rule | PMID
MNXR341_i: Acetyl-CoA:acetyl-CoA C-acetyltransferase | CoA + acetoacetyl-CoA(4-) ⇌ 2 acetyl-CoA(4-) | intracellular | 2.3.1.16, 2.3.1.9 | A11S_776 or A11S_925 | -
MNXR15075_i: acetyl-CoA:enzyme N6-(dihydrolipoyl)lysine S-acetyltransferase | dihydrolipoylprotein + acetyl-CoA(4-) ⇌ CoA + [Dihydrolipoyllysine-residue acetyltransferase] S-acetyldihydrolipoyllysine | intracellular | 2.3.1.12 | A11S_1237 or A11S_1228 or A11S_1238 or A11S_1239 or A11S_578 | -
MNXR59470_i: R03270 | H(+) + [Dihydrolipoyllysine-residue acetyltransferase] S-acetyldihydrolipoyllysine + Thiamine diphosphate ⇌ 2-Hydroxyethyl-ThPP + Enzyme N6-(lipoyl)lysine | intracellular | 1.2.4.1 | A11S_1238 or A11S_1239 or A11S_1228 or A11S_1237 or A11S_578 | -
MNXR59103_i: pyruvate:thiamin diphosphate acetaldehydetransferase (decarboxylating) | H(+) + H(+) + pyruvate + Thiamine diphosphate ⇌ CO(2) + 2-Hydroxyethyl-ThPP | intracellular | 1.2.4.1, 2.2.1.6, 4.1.1.1 | A11S_1238 or A11S_1239 or A11S_704 or A11S_1228 or A11S_1237 or A11S_578 | -
MNXR4381_i: phosphate:oxaloacetate carboxy-lyase (adding phosphate;phosphoenolpyruvate-forming) | H(+) + oxaloacetate + phosphate ⇌ CO(2) + H2O + phosphoenolpyruvate | intracellular | 4.1.1.31 | A11S_1194 | -
MNXR3471_i: (S)-Malate:NADP+ oxidoreductase(oxaloacetate-decarboxylating) | CO(2) + pyruvate + NADPH ⇌ NADP(+) + (S)-malate | intracellular | 1.1.1.38, 1.1.1.39, 1.1.1.40, 4.1.1.3 | A11S_735 | -
MNXR2338_i: (S)-malate hydro-lyase (fumarate-forming) | H2O + fumarate(2-) ⇌ (S)-malate | intracellular | 4.2.1.2 | A11S_930 | -
MNXR3464_i: (S)-malate:NAD+ oxidoreductase | H(+) + NADH(2-) + oxaloacetate ⇌ NAD(+) + (S)-malate | intracellular | 1.1.1.299, 1.1.1.37, 1.1.1.38 | A11S_560 | -
MNXR3470_i: (S)-malate:NAD+ oxidoreductase (decarboxylating) | NAD(+) + (S)-malate ⇌ NADH(2-) + CO(2) + pyruvate | intracellular | 1.1.1.38, 1.1.1.39, 1.1.1.40, 4.1.1.3 | A11S_735 | -
MNXR56605_i: pyruvate:ferredoxin 2-oxidoreductase (CoA-acetylating) | H(+) + CO(2) + reduced ferredoxin + acetyl-CoA(4-) ⇌ CoA + oxidized ferredoxin + pyruvate | intracellular | 1.2.7.-, 1.2.7.1 | A11S_1228 or A11S_1237 or A11S_1238 or A11S_1239 or A11S_578 | -
MNXR4545_i: ATP:pyruvate 2-O-phosphotransferase | pyruvate + ATP ⇌ H(+) + ADP + phosphoenolpyruvate | intracellular | 2.7.1.40 | A11S_2301 or A11S_1883 | -
MNXR4389_i: ATP:pyruvate,phosphate phosphotransferase | pyruvate + ATP + phosphate ⇌ H(+) + diphosphate(3-) + AMP + phosphoenolpyruvate | intracellular | 2.7.9.1 | A11S_690 | -
MNXR15015_i: NTP:pyruvate O2-phosphotransferase | pyruvate + ribonucleoside triphosphate ⇌ ribonucleoside diphosphate + phosphoenolpyruvate | intracellular | 2.7.1.40 | A11S_2301 | -
MNXR4383_i: ATP:oxaloacetate carboxy-lyase (transphosphorylating;phosphoenolpyruvate-forming) | CO(2) + ADP + phosphoenolpyruvate ⇌ ATP + oxaloacetate | intracellular | 4.1.1.49 | A11S_1194 | -
MNXR55831_i: GTP:oxaloacetate carboxy-lyase (adding GTP;phosphoenolpyruvate-forming) | H(+) + oxaloacetate + GTP ⇌ CO(2) + GDP(2-) + phosphoenolpyruvate | intracellular | 4.1.1.32 | A11S_1194 | -
MNXR57656_i: ITP:oxaloacetate carboxy-lyase (adding ITP; phosphoenolpyruvate-forming) | H(+) + CO(2) + phosphoenolpyruvate + IDP ⇌ ITP(3-) + oxaloacetate | intracellular | 4.1.1.32, 4.1.1.49 | A11S_1194 | -
MNXR3468_i: (S)-malate:NADP+ oxidoreductase | H(+) + oxaloacetate + NADPH ⇌ NADP(+) + (S)-malate | intracellular | 1.1.1.299, 1.1.1.82 | A11S_560 | -
MNXR4414_i: ATP:pyruvate,water phosphotransferase | H2O + pyruvate + ATP ⇌ 2 H(+) + AMP + phosphoenolpyruvate + phosphate | intracellular | 2.7.9.2 | A11S_2301 | -
MNXR56306_i: ATP:acetate adenylyltransferase | H(+) + acetate + ATP ⇌ diphosphate(3-) + acetyl AMP | intracellular | 6.2.1.1 | A11S_410 | -
MNXR56276_i: acetyl adenylate:CoA acetyltransferase | H(+) + AMP + acetyl-CoA(4-) ⇌ CoA + acetyl AMP | intracellular | 6.2.1.1 | A11S_410 | -
MNXR4175_i: Acetyl-CoA:formate C-acetyltransferase | CoA + pyruvate ⇌ acetyl-CoA(4-) + formate | intracellular | 1.97.1.4, 2.3.1.54 | A11S_1228 or A11S_1237 or A11S_1238 or A11S_1239 or A11S_578 | -
MNXR3135_i: acetyl-CoA:3-methyl-2-oxobutanoate C-acetyltransferase (thioester-hydrolysing, carboxymethyl-forming) | H2O + acetyl-CoA(4-) + 3-methyl-2-oxobutanoate ⇌ H(+) + CoA + (2S)-2-isopropylmalate(2-) | intracellular | 2.3.3.13, 4.1.3.12 | A11S_2270 | -
MNXR358_i: Acetyl-CoA:carbon-dioxide ligase (ADP-forming) | H(+) + malonyl-CoA(5-) + ADP + phosphate ⇌ acetyl-CoA(4-) + ATP + bicarbonate | intracellular | 6.4.1.2 | A11S_136 or A11S_1398 or A11S_2213 or A11S_2214 | -
MNXR9724_i: Acetate:CoA ligase (ADP-forming) | CoA + acetate + ATP ⇌ acetyl-CoA(4-) + ADP + phosphate | intracellular | 6.2.1.13 | A11S_410 | -
MNXR60456_i: enzyme N6-(dihydrolipoyl)lysine:NAD+ oxidoreductase | H(+) + NADH(2-) + Enzyme N6-(lipoyl)lysine ⇌ dihydrolipoylprotein + NAD(+) | intracellular | 1.8.1.4 | A11S_1228 or A11S_578 or A11S_570 or A11S_573 or A11S_1918 or A11S_1237 or A11S_1238 or A11S_1239 | -
MNXR646_i: (R)-Lactaldehyde:NAD+ oxidoreductase | H(+) + NADH(2-) + methylglyoxal ⇌ NAD(+) + (R)-lactaldehyde | intracellular | 1.1.1.21, 1.1.1.78, 1.1.1.79 | A11S_235 | -
MNXR35686_i: Succinate:ubiquinone oxidoreductase | succinate(2-) + Ubiquinone ⇌ Ubiquinol + fumarate(2-) | intracellular | 1.3.5.1 | A11S_1829 or A11S_1834 or A11S_1835 or A11S_1836 | -